Amino sugar and nucleotide sugar metabolism in Rickettsia prowazekii str. GvV257
Subsystem of Path2Models BMID000000141746, a genome-scale metabolic model of Rickettsia prowazekii str. GvV257. It holds 7 reactions and 5 genes.
The model assigns no subsystems; reactions are grouped by the KEGG pathway of their KEGG reaction, so a group may be only a fragment of its pathway. Arrows are two-way because the pipeline did not curate directions.

reaction | equation | compartment | EC | gene rule | PMID
UDP-N-acetyl-D-glucosamine 2-epimerase | H2O + UDP-N-acetyl-alpha-D-glucosamine(2-) <=> H(+) + UDP + N-acetyl-alpha-D-mannosamine | intracellular | 3.2.1.-, 3.2.1.183, 5.1.3.14 | MA5_02990 | -
D-mannose 6-phosphate 1,6-phosphomutase | alpha-D-mannose 1-phosphate(2-) <=> D-mannopyranose 6-phosphate(2-) | intracellular | 5.4.2.8 | MA5_03810 | -
UDP-N-acetyl-D-glucosamine 2-epimerase | UDP-N-acetyl-alpha-D-glucosamine(2-) <=> UDP-N-acetyl-alpha-D-mannosamine | intracellular | 5.1.3.14 | MA5_02990 | -
Phosphoenolpyruvate:UDP-N-acetyl-D-glucosamine 1-carboxyvinyl-transferase | UDP-N-acetyl-alpha-D-glucosamine(2-) + phosphoenolpyruvate <=> UDP-N-acetyl-3-O-(1-carboxylatovinyl)-alpha-D-glucosamine + phosphate | intracellular | 2.5.1.7 | MA5_04145 | -
UDP-N-acetylmuramate:NADP+ oxidoreductase | H(+) + NADH(2-) + UDP-N-acetyl-3-O-(1-carboxylatovinyl)-alpha-D-glucosamine <=> UDP-N-acetyl-alpha-D-muramate + NAD(+) | intracellular | 1.1.1.158 | MA5_02570 | -
UDP-glucose:NAD+ 6-oxidoreductase | H2O + UDP-D-glucose(2-) + 2 NAD(+) <=> 3 H(+) + 2 NADH(2-) + UDP-alpha-D-glucuronate(3-) | intracellular | 1.1.1.22 | MA5_00860 | -
UDP-N-acetylmuramate:NADP+ oxidoreductase | H(+) + UDP-N-acetyl-3-O-(1-carboxylatovinyl)-alpha-D-glucosamine + NADPH <=> NADP(+) + UDP-N-acetyl-alpha-D-muramate | intracellular | 1.1.1.158 | MA5_02570 | -